One subsystem of Lactobacillus paracasei subsp. paracasei DSM 5622 (Tjmoutinho/Lactobacillus), a genome-scale metabolic model of Lacticaseibacillus paracasei subsp. paracasei ATCC 25302 = DSM 5622 = JCM 8130: 3 reactions and 2 genes.
The model file names no subsystems; reactions are grouped by the subsystem or pathway that their identifiers have in BiGG, VMH, KEGG or MetaCyc, so a group may be only a fragment of its pathway.

1. 4-hydroxy-5-phenyltetrahydro-1,3-oxazin-2-one:NAD+ oxidoreductase, EC 1.1.1.1
   NAD + 4-Hydroxy-5-phenyltetrahydro-1,3-oxazin-2-one <-> NADH + H+ + 5-Phenyl-1,3-oxazinane-2,4-dione  (cytosol)
   Genes: 1423829_._3_._peg_._1767 or 1423829_._3_._peg_._2634

2. alcophosphamide:NAD+ oxidoreductase, EC 1.1.1.1
   NADH + H+ + Aldophosphamide <-> NAD + Alcophosphamide  (cytosol)
   Genes: 1423829_._3_._peg_._1767 or 1423829_._3_._peg_._2634

3. 2-phenyl-1,3-propanediol monocarbamate:NAD+ oxidoreductase, EC 1.1.1.1
   NAD + 2-Phenyl-1,3-propanediol monocarbamate <-> NADH + H+ + 3-Carbamoyl-2-phenylpropionaldehyde  (cytosol)
   Genes: 1423829_._3_._peg_._1767 or 1423829_._3_._peg_._2634

Subsystem: Drug metabolism - cytochrome P450